Pathway: Metabolic pathways - Candidatus Arthromitus sp. SFB-rat-Yit (part 2 of 3)
KEGG pathway asb01100
Organism: Candidatus Arthromitus sp. SFB-rat-Yit (Prokaryotes > Bacteria > Clostridia > Neoarthromitus)
Projected from a reference pathway through KEGG orthologs, so not all of it need apply to this organism.

C10-C20 isoprenoid biosynthesis, bacteria (module M00364, partly present):
1. Dimethylallyl diphosphate + Isopentenyl diphosphate <=> Geranyl diphosphate. Dimethylallyl diphosphate + Isopentenyl diphosphate <=> Diphosphate + Geranyl diphosphate (R01658, EC 2.5.1.1). Catalysed by geranylgeranyl diphosphate synthase, type II: ispA (RATSFB_0551).
2. Geranyl diphosphate + Isopentenyl diphosphate <=> trans,trans-Farnesyl diphosphate. Geranyl diphosphate + Isopentenyl diphosphate <=> Diphosphate + trans,trans-Farnesyl diphosphate (R02003, EC 2.5.1.10). Catalysed by geranylgeranyl diphosphate synthase, type II: ispA.
3. trans,trans-Farnesyl diphosphate + Isopentenyl diphosphate <=> Geranylgeranyl diphosphate. trans,trans-Farnesyl diphosphate + Isopentenyl diphosphate <=> Diphosphate + Geranylgeranyl diphosphate (R02061, EC 2.5.1.29). Catalysed by geranylgeranyl diphosphate synthase, type II: ispA.

Adenine ribonucleotide biosynthesis, IMP => ADP,ATP (module M00049, partly present):
1. IMP <=> N6-(1,2-Dicarboxyethyl)-AMP. GTP + IMP + L-Aspartate <=> GDP + Orthophosphate + N6-(1,2-Dicarboxyethyl)-AMP (R01135, EC 6.3.4.4). Catalysed by adenylosuccinate synthase: purA (RATSFB_0962).
2. N6-(1,2-Dicarboxyethyl)-AMP <=> AMP. N6-(1,2-Dicarboxyethyl)-AMP <=> Fumarate + AMP (R01083, EC 4.3.2.2). Catalysed by adenylosuccinate lyase: purB (RATSFB_0960).
3. AMP <=> ADP. ATP + AMP <=> 2 ADP (R00127, EC 2.7.4.3). Catalysed by adenylate kinase: adk (RATSFB_1204).
4. ADP <=> ATP. Reaction R00331. No gene is listed for this step.

Pyrimidine ribonucleotide biosynthesis, UMP => UDP/UTP,CDP/CTP (module M00052, partly present):
1. UMP <=> UDP. ATP + UMP <=> ADP + UDP (R00158, EC 2.7.4.22). Catalysed by uridylate kinase: pyrH (RATSFB_0602).
2. UDP <=> UTP. Reaction R00156. No gene is listed for this step.
3. UTP <=> CTP. ATP + UTP + Ammonia <=> ADP + Orthophosphate + CTP (R00571, EC 6.3.4.2). Catalysed by CTP synthase: pyrG (RATSFB_1115). Alternatively: ATP + UTP + L-Glutamine + H2O <=> ADP + Orthophosphate + CTP + L-Glutamate (R00573, EC 6.3.4.2). Catalysed by CTP synthase: pyrG.
4. CTP <=> CDP. Reaction R00570. No gene is listed for this step.

Polyamine biosynthesis, arginine => agmatine => putrescine => spermidine (module M00133, partly present):
1. L-Arginine <=> Agmatine. L-Arginine <=> Agmatine + CO2 (R00566, EC 4.1.1.19). Catalysed by arginine decarboxylase: RATSFB_0784.
2. Agmatine <=> Putrescine. Reaction R01157. No gene is listed for this step.
3. New starting compound: S-Adenosyl-L-methionine <=> S-Adenosylmethioninamine. S-Adenosyl-L-methionine + H+ <=> S-Adenosylmethioninamine + CO2 (R00178, EC 4.1.1.50). Catalysed by S-adenosylmethionine decarboxylase: speD (RATSFB_0172).
4. S-Adenosylmethioninamine + Putrescine <=> Spermidine. S-Adenosylmethioninamine + Putrescine <=> 5'-Methylthioadenosine + Spermidine (R01920, EC 2.5.1.16). Catalysed by spermidine synthase: speE (RATSFB_0171).

C1-unit interconversion, prokaryotes (module M00140, partly present):
1. Tetrahydrofolate <=> 5,10-Methylenetetrahydrofolate. 5,10-Methylenetetrahydrofolate + Glycine + H2O <=> Tetrahydrofolate + L-Serine (R00945, EC 2.1.2.1). Catalysed by glycine hydroxymethyltransferase: glyA (RATSFB_0713).
2. 5,10-Methylenetetrahydrofolate <=> 5,10-Methenyltetrahydrofolate. 5,10-Methylenetetrahydrofolate + NADP+ <=> 5,10-Methenyltetrahydrofolate + NADPH (R01220, EC 1.5.1.5). Catalysed by methylenetetrahydrofolate dehydrogenase (NADP+) / methenyltetrahydrofolate cyclohydrolase: folD (RATSFB_0738).
3. 5,10-Methenyltetrahydrofolate <=> 10-Formyltetrahydrofolate. 5,10-Methenyltetrahydrofolate + H2O <=> 10-Formyltetrahydrofolate + H+ (R01655, EC 3.5.4.9). Catalysed by methylenetetrahydrofolate dehydrogenase (NADP+) / methenyltetrahydrofolate cyclohydrolase: folD.
4. 10-Formyltetrahydrofolate <=> Tetrahydrofolate. Reaction R00943. No gene is listed for this step.

GDP-Man biosynthesis, Fru-6P => GDP-Man (module M01000, partly present):
1. D-Fructose 6-phosphate <=> D-Mannose 6-phosphate. D-Mannose 6-phosphate <=> D-Fructose 6-phosphate (R00772, EC 5.3.1.8). Catalysed by mannose-6-phosphate isomerase: manA (RATSFB_0204).
2. D-Mannose 6-phosphate <=> D-Mannose 1-phosphate. Reaction R01818. No gene is listed for this step.
3. D-Mannose 1-phosphate <=> GDP-mannose. GTP + D-Mannose 1-phosphate <=> Diphosphate + GDP-mannose (R00885, EC 2.7.7.13). Catalysed by mannose-1-phosphate guanylyltransferase: RATSFB_0055, manC (RATSFB_0257).

Further reactions:
* Acetaldehyde <=> Acetyl-CoA. Acetaldehyde + CoA + NAD+ <=> Acetyl-CoA + NADH + H+ (R00228, EC 1.2.1.10). Catalysed by acetaldehyde dehydrogenase / alcohol dehydrogenase: RATSFB_1172.
* Acetyl-CoA <=> Pyruvate. 2 Reduced ferredoxin + Acetyl-CoA + CO2 + 2 H+ <=> 2 Oxidized ferredoxin + Pyruvate + CoA (R01196, EC 1.2.7.1, 1.2.7.11). Catalysed by 2-oxoglutarate/2-oxoacid ferredoxin oxidoreductase subunit alpha: RATSFB_1179; 2-oxoglutarate/2-oxoacid ferredoxin oxidoreductase subunit beta: RATSFB_1178; pyruvate-ferredoxin/flavodoxin oxidoreductase: nifJ (RATSFB_0460).
* Acetyl-CoA <=> Pyruvate. Pyruvate + CoA + Oxidized flavodoxin <=> Acetyl-CoA + CO2 + Reduced flavodoxin (R10866, EC 1.2.8.1). Catalysed by pyruvate-ferredoxin/flavodoxin oxidoreductase: nifJ.
* Pyruvate <=> Phosphoenolpyruvate. ATP + Pyruvate + Orthophosphate <=> AMP + Phosphoenolpyruvate + Diphosphate (R00206, EC 2.7.9.1). Catalysed by pyruvate, orthophosphate dikinase: ppdK (RATSFB_0439).
* Succinyl-CoA <=> 2-Oxoglutarate. 2 Reduced ferredoxin + Succinyl-CoA + CO2 + 2 H+ <=> 2 Oxidized ferredoxin + 2-Oxoglutarate + CoA (R01197, EC 1.2.7.11, 1.2.7.3). Catalysed by 2-oxoglutarate/2-oxoacid ferredoxin oxidoreductase subunit alpha: RATSFB_1179; 2-oxoglutarate/2-oxoacid ferredoxin oxidoreductase subunit beta: RATSFB_1178; 2-oxoglutarate ferredoxin oxidoreductase subunit delta: RATSFB_1180; 2-oxoglutarate ferredoxin oxidoreductase subunit gamma: porG (RATSFB_1177).
* 2-Oxoglutarate <=> L-Glutamate. L-Glutamate + NADP+ + H2O <=> 2-Oxoglutarate + Ammonia + NADPH + H+ (R00248, EC 1.4.1.4). Catalysed by glutamate dehydrogenase (NADP+): gdhA (RATSFB_1062).
* D-Erythrose 4-phosphate + Glycerone phosphate <=> Sedoheptulose 1,7-bisphosphate. Sedoheptulose 1,7-bisphosphate <=> Glycerone phosphate + D-Erythrose 4-phosphate (R01829, EC 4.1.2.13). Catalysed by fructose-bisphosphate aldolase, class II: fbaA.
* Dihydrofolate <=> Tetrahydrofolate. Tetrahydrofolate + NAD+ <=> Dihydrofolate + NADH + H+ (R00936, EC 1.5.1.3). Catalysed by dihydrofolate reductase: RATSFB_0365.
* Dihydrofolate <=> Tetrahydrofolate. Tetrahydrofolate + NADP+ <=> Dihydrofolate + NADPH + H+ (R00939, EC 1.5.1.3). Catalysed by dihydrofolate reductase: RATSFB_0365.
* L-Methionine <=> S-Adenosyl-L-methionine. Orthophosphate + Diphosphate + S-Adenosyl-L-methionine <=> ATP + L-Methionine + H2O (R00177, EC 2.5.1.6). Catalysed by S-adenosylmethionine synthetase: metK (RATSFB_1100).
* 5'-Methylthioadenosine <=> 5-Methylthio-D-ribose. 5'-Methylthioadenosine + H2O <=> Adenine + 5-Methylthio-D-ribose (R01401, EC 3.2.2.9). Catalysed by adenosylhomocysteine nucleosidase: mtnN (RATSFB_0038).
* 5'-Methylthioadenosine <=> S-Methyl-5-thio-D-ribose 1-phosphate. 5'-Methylthioadenosine + Orthophosphate <=> Adenine + S-Methyl-5-thio-D-ribose 1-phosphate (R01402, EC 2.4.2.28). Catalysed by purine-nucleoside/S-methyl-5'-thioadenosine phosphorylase / adenosine deaminase: RATSFB_0681.
* 1-(5'-Phosphoribosyl)-5-amino-4-(N-succinocarboxamide)-imidazole <=> 1-(5'-Phosphoribosyl)-5-amino-4-imidazolecarboxamide. 1-(5'-Phosphoribosyl)-5-amino-4-(N-succinocarboxamide)-imidazole <=> Fumarate + 1-(5'-Phosphoribosyl)-5-amino-4-imidazolecarboxamide (R04559, EC 4.3.2.2). Catalysed by adenylosuccinate lyase: purB.
* 3-Methyl-2-oxobutanoic acid <=> L-Valine. L-Valine + 2-Oxoglutarate <=> 3-Methyl-2-oxobutanoic acid + L-Glutamate (R01214, EC 2.6.1.42). Catalysed by branched-chain amino acid aminotransferase: ilvE1 (RATSFB_0451), ilvE1 (RATSFB_0465).
* (S)-3-Methyl-2-oxopentanoic acid <=> L-Isoleucine. L-Isoleucine + 2-Oxoglutarate <=> (S)-3-Methyl-2-oxopentanoic acid + L-Glutamate (R02199, EC 2.6.1.42). Catalysed by branched-chain amino acid aminotransferase: ilvE1.
* Hydroxypyruvate <=> D-Glycerate. D-Glycerate + NAD+ <=> Hydroxypyruvate + NADH + H+ (R01388, EC 1.1.1.29). Catalysed by glycerate dehydrogenase: RATSFB_0888.
* L-Glutamate <=> L-Glutamyl-tRNA(Glu). tRNA(Glu) + L-Glutamate + ATP <=> L-Glutamyl-tRNA(Glu) + Diphosphate + AMP (R05578, EC 6.1.1.17). Catalysed by glutamyl-tRNA synthetase: gltX (RATSFB_1043).
* Uridine <=> alpha-D-Ribose 1-phosphate. Uridine + Orthophosphate <=> Uracil + alpha-D-Ribose 1-phosphate (R01876, EC 2.4.2.2). Catalysed by pyrimidine-nucleoside phosphorylase: pdp (RATSFB_0967).
* Guanosine <=> alpha-D-Ribose 1-phosphate. Guanosine + Orthophosphate <=> Guanine + alpha-D-Ribose 1-phosphate (R02147, EC 2.4.2.1). Catalysed by purine-nucleoside phosphorylase: pnp (RATSFB_0293); purine-nucleoside/S-methyl-5'-thioadenosine phosphorylase / adenosine deaminase: RATSFB_0681.
* Riboflavin <=> FMN. ATP + Riboflavin <=> ADP + FMN (R00549, EC 2.7.1.26). Catalysed by riboflavin kinase / FMN adenylyltransferase: ribF (RATSFB_0617).
* FMN <=> FAD. ATP + FMN <=> Diphosphate + FAD (R00161, EC 2.7.7.2). Catalysed by riboflavin kinase / FMN adenylyltransferase: ribF.
* L-Tyrosine <=> Iminoglycine. L-Tyrosine + S-Adenosyl-L-methionine + Reduced acceptor <=> Iminoglycine + 4-Cresol + 5'-Deoxyadenosine + L-Methionine + Acceptor (R10246, EC 4.1.99.19). Catalysed by 2-iminoacetate synthase: thiH (RATSFB_0773).
* L-Cystathionine <=> L-Homocysteine. L-Cystathionine + H2O <=> L-Homocysteine + Ammonia + Pyruvate (R01286, EC 4.4.1.13). Catalysed by cysteine-S-conjugate beta-lyase: RATSFB_0879.
* Cob(II)yrinate a,c diamide <=> Adenosyl cobyrinate a,c diamide. 2 ATP + 2 Cob(II)yrinate a,c diamide + [Reduced NADPH---hemoprotein reductase] <=> 2 Triphosphate + 2 Adenosyl cobyrinate a,c diamide + [Oxidized NADPH---hemoprotein reductase] (R12184, EC 2.5.1.17). Catalysed by cob(I)alamin adenosyltransferase: RATSFB_0899.
* (GlcA)2 (GlcNAc)2 (S)2 <=> (GlcA)2 (GlcNAc)1 (S)2. G13038 + H2O <=> G13039 + N-Acetyl-D-glucosamine (R07816, EC 3.2.1.50). Catalysed by alpha-N-acetylglucosaminidase: RATSFB_0067.
* L-Formylkynurenine <=> L-Kynurenine. L-Formylkynurenine + H2O <=> Formate + L-Kynurenine (R01959, EC 3.5.1.9). Catalysed by arylformamidase: RATSFB_0312.
* Nicotinate D-ribonucleotide <=> Deamino-NAD+. ATP + Nicotinate D-ribonucleotide <=> Diphosphate + Deamino-NAD+ (R03005, EC 2.7.7.18). Catalysed by nicotinate-nucleotide adenylyltransferase: nadD (RATSFB_0340).
* Deamino-NAD+ <=> NAD+. ATP + Deamino-NAD+ + L-Glutamine + H2O <=> AMP + Diphosphate + NAD+ + L-Glutamate (R00257, EC 6.3.5.1). Catalysed by NAD+ synthase (glutamine-hydrolysing): nadE (RATSFB_0156).
* ADP <=> dADP. dADP + Thioredoxin disulfide + H2O <=> Thioredoxin + ADP (R02017, EC 1.17.4.1). Catalysed by ribonucleoside-diphosphate reductase alpha chain: nrdJ.
* GDP <=> dGDP. dGDP + Thioredoxin disulfide + H2O <=> GDP + Thioredoxin (R02019, EC 1.17.4.1). Catalysed by ribonucleoside-diphosphate reductase alpha chain: nrdJ.
* CDP <=> dCDP. dCDP + Thioredoxin disulfide + H2O <=> Thioredoxin + CDP (R02024, EC 1.17.4.1). Catalysed by ribonucleoside-diphosphate reductase alpha chain: nrdJ.
* L-Leucine <=> 4-Methyl-2-oxopentanoate. L-Leucine + 2-Oxoglutarate <=> 4-Methyl-2-oxopentanoate + L-Glutamate (R01090, EC 2.6.1.42). Catalysed by branched-chain amino acid aminotransferase: ilvE1.
* Oxaloacetate <=> L-Aspartate. L-Aspartate + 2-Oxoglutarate <=> Oxaloacetate + L-Glutamate (R00355, EC 2.6.1.1). Catalysed by aspartate aminotransferase: aspB (RATSFB_0644).
* Anthraniloyl-CoA <=> 2-Methylquinolin-4-ol. Anthraniloyl-CoA + 2 Malonyl-CoA <=> 2-Methylquinolin-4-ol + 3 CO2 + 3 CoA (R12049, EC 2.3.1.-). Catalysed by acyl carrier protein: acpP (RATSFB_0525).
* Pantetheine 4'-phosphate <=> Dephospho-CoA. ATP + Pantetheine 4'-phosphate <=> Diphosphate + Dephospho-CoA (R03035, EC 2.7.7.3). Catalysed by pantetheine-phosphate adenylyltransferase: coaD (RATSFB_0515).
* Adenosine <=> Inosine. Adenosine + H2O <=> Inosine + Ammonia (R01560, EC 3.5.4.4). Catalysed by purine-nucleoside/S-methyl-5'-thioadenosine phosphorylase / adenosine deaminase: RATSFB_0681.
* Inosine <=> Hypoxanthine. Inosine + Orthophosphate <=> Hypoxanthine + alpha-D-Ribose 1-phosphate (R01863, EC 2.4.2.1). Catalysed by purine-nucleoside phosphorylase: pnp; purine-nucleoside/S-methyl-5'-thioadenosine phosphorylase / adenosine deaminase: RATSFB_0681.
* Thiamin monophosphate <=> Thiamine. Thiamin monophosphate + H2O <=> Thiamine + Orthophosphate (R02135, EC 3.1.3.100). Catalysed by ribosome biogenesis GTPase / thiamine phosphate phosphatase: RATSFB_0504, rsgA (RATSFB_0998).
* Thiamine <=> Thiamin diphosphate. ATP + Thiamine <=> AMP + Thiamin diphosphate (R00619, EC 2.7.6.2). Catalysed by thiamine pyrophosphokinase: thi80 (RATSFB_0505).
* 2-trans,6-trans-Farnesal <=> Farnesoic acid. 2-trans,6-trans-Farnesal + NAD+ + H2O <=> Farnesoic acid + NADH + H+ (R08146, EC 1.2.1.3). Catalysed by aldehyde dehydrogenase (NAD+): ywdH (RATSFB_0165).
* Dethiobiotin <=> Biotin. Dethiobiotin + Sulfur donor + 2 S-Adenosyl-L-methionine + 2 e- + 2 H+ <=> Biotin + 2 L-Methionine + 2 5'-Deoxyadenosine (R01078, EC 2.8.1.6). Catalysed by biotin synthase: bioB (RATSFB_0774).
* S-Adenosyl-L-homocysteine <=> S-Ribosyl-L-homocysteine. S-Adenosyl-L-homocysteine + H2O <=> S-Ribosyl-L-homocysteine + Adenine (R00194, EC 3.2.2.9). Catalysed by adenosylhomocysteine nucleosidase: mtnN.
* Ammonia <=> L-Glutamine. ATP + L-Glutamate + Ammonia <=> ADP + Orthophosphate + L-Glutamine (R00253, EC 6.3.1.2). Catalysed by glutamine synthetase: glnA (RATSFB_1307).
* L-Arginine <=> L-Ornithine + Urea. L-Arginine + H2O <=> L-Ornithine + Urea (R00551, EC 3.5.3.1). Catalysed by arginase: rocF (RATSFB_1060).
* L-Tyrosine <=> 3-(4-Hydroxyphenyl)pyruvate. L-Tyrosine + 2-Oxoglutarate <=> 3-(4-Hydroxyphenyl)pyruvate + L-Glutamate (R00734, EC 2.6.1.1). Catalysed by aspartate aminotransferase: aspB.
* Dephospho-CoA <=> CoA. ATP + Dephospho-CoA <=> ADP + CoA (R00130, EC 2.7.1.24). Catalysed by dephospho-CoA kinase: coaE (RATSFB_0202).
* 3-Aminopropanal <=> beta-Alanine. 3-Aminopropanal + NAD+ + H2O <=> beta-Alanine + NADH + H+ (R00904, EC 1.2.1.3). Catalysed by aldehyde dehydrogenase (NAD+): ywdH.
* dTDP-glucose <=> dTDP-4-oxo-6-deoxy-D-glucose. dTDP-glucose <=> dTDP-4-oxo-6-deoxy-D-glucose + H2O (R06513, EC 4.2.1.46). Catalysed by dTDP-glucose 4,6-dehydratase: rfbB (RATSFB_1076).
* Decaprenol phosphate + UDP-N-acetyl-D-glucosamine <=> GlcNAc-pyrophosphoryldecaprenol. UDP-N-acetyl-D-glucosamine + Decaprenol phosphate <=> UMP + GlcNAc-pyrophosphoryldecaprenol (R12075, EC 2.7.8.35). Catalysed by UDP-GlcNAc:undecaprenyl-phosphate/decaprenyl-phosphate GlcNAc-1-phosphate transferase: wecA (RATSFB_1106).
* N4-Acetylaminobutanal <=> 4-Acetamidobutanoate. N4-Acetylaminobutanal + NAD+ + H2O <=> 4-Acetamidobutanoate + NADH + H+ (R05050, EC 1.2.1.3). Catalysed by aldehyde dehydrogenase (NAD+): ywdH.
* UDP-alpha-D-galactose <=> UDP-glucose. UDP-glucose <=> UDP-alpha-D-galactose (R00291, EC 5.1.3.2). Catalysed by UDP-glucose 4-epimerase: galE (RATSFB_0282).
* 1-Acyl-sn-glycerol 3-phosphate <=> Phosphatidate. Phosphatidate + CoA <=> 1-Acyl-sn-glycerol 3-phosphate + Acyl-CoA (R02241, EC 2.3.1.51). Catalysed by 1-acyl-sn-glycerol-3-phosphate acyltransferase: plsC (RATSFB_1041), plsC (RATSFB_1136).
* 2,5-Dioxopentanoate <=> 2-Oxoglutarate. 2,5-Dioxopentanoate + NADP+ + H2O <=> 2-Oxoglutarate + NADPH + H+ (R00264, EC 1.2.1.3). Catalysed by aldehyde dehydrogenase (NAD+): ywdH.
* Phenylpyruvate <=> L-Phenylalanine. L-Phenylalanine + 2-Oxoglutarate <=> Phenylpyruvate + L-Glutamate (R00694, EC 2.6.1.1). Catalysed by aspartate aminotransferase: aspB.
* Phosphatidate <=> CDP-diacylglycerol. CTP + Phosphatidate <=> Diphosphate + CDP-diacylglycerol (R01799, EC 2.7.7.41). Catalysed by phosphatidate cytidylyltransferase: cdsA (RATSFB_0605).
* D-Glucose 1-phosphate <=> D-Glucose 6-phosphate (R08639, EC 5.4.2.2). Catalysed by phosphoglucomutase: RATSFB_0782.
* UDP-N-acetyl-alpha-D-glucosamine <=> UDP-N-acetyl-D-mannosamine (R00420, EC 5.1.3.14). Catalysed by UDP-N-acetylglucosamine 2-epimerase (non-hydrolysing): WecB (RATSFB_1105).
* D-Ribose 5-phosphate <=> 5-Phospho-alpha-D-ribose 1-diphosphate. ATP + D-Ribose 5-phosphate <=> AMP + 5-Phospho-alpha-D-ribose 1-diphosphate (R01049, EC 2.7.6.1). Catalysed by ribose-phosphate pyrophosphokinase: prs (RATSFB_1287).
* D-Ribose 5-phosphate + D-Glyceraldehyde 3-phosphate + L-Glutamine <=> Pyridoxal phosphate. D-Ribose 5-phosphate + D-Glyceraldehyde 3-phosphate + L-Glutamine <=> Pyridoxal phosphate + L-Glutamate + 3 H2O + Orthophosphate (R10089, EC 4.3.3.6). Catalysed by pyridoxal 5'-phosphate synthase pdxS subunit: pdxS (RATSFB_0665); pyridoxal 5'-phosphate synthase pdxT subunit: pdxT (RATSFB_0664).
* Malonyl-[acyl-carrier protein] + Hexadecanoyl-[acp] <=> 3-Oxostearoyl-[acp]. Hexadecanoyl-[acp] + Malonyl-[acyl-carrier protein] <=> 3-Oxostearoyl-[acp] + Acyl-carrier protein + CO2 (R07762, EC 2.3.1.179). Catalysed by 3-oxoacyl-[acyl-carrier-protein] synthase II: fabF.
* 3-Oxostearoyl-[acp] <=> (3R)-3-Hydroxyoctadecanoyl-[acyl-carrier protein]. 3-Oxostearoyl-[acp] + NADPH + H+ <=> (3R)-3-Hydroxyoctadecanoyl-[acyl-carrier protein] + NADP+ (R07763, EC 1.1.1.100). Catalysed by 3-oxoacyl-[acyl-carrier protein] reductase: fabG.
* (3R)-3-Hydroxyoctadecanoyl-[acyl-carrier protein] <=> (2E)-Octadecenoyl-[acp]. (3R)-3-Hydroxyoctadecanoyl-[acyl-carrier protein] <=> (2E)-Octadecenoyl-[acp] + H2O (R07764, EC 2.3.1.-, 4.2.1.-). Catalysed by 3-hydroxyacyl-[acyl-carrier-protein] dehydratase: fabZ.
* (2E)-Octadecenoyl-[acp] <=> Octadecanoyl-[acyl-carrier protein]. (2E)-Octadecenoyl-[acp] + NADH + H+ <=> Octadecanoyl-[acyl-carrier protein] + NAD+ (R07765, EC 1.3.1.9). Catalysed by enoyl-[acyl-carrier protein] reductase I: fabI.
* CoA <=> Acyl-carrier protein. CoA + Apo-[acyl-carrier protein] <=> Adenosine 3',5'-bisphosphate + Acyl-carrier protein (R01625, EC 2.7.8.7). Catalysed by holo-[acyl-carrier protein] synthase: acpS (RATSFB_0062).
* Propanoyl-CoA <=> Propanoyl phosphate. Propanoyl-CoA + Orthophosphate <=> Propanoyl phosphate + CoA (R00921, EC 2.3.1.8). Catalysed by phosphate acetyltransferase: pta.
* L-Glutamate <=> D-Glutamate (R00260, EC 5.1.1.3). Catalysed by glutamate racemase: murI (RATSFB_1306).
* (4R)-4-Hydroxy-2-oxoglutarate <=> L-erythro-4-Hydroxyglutamate. L-erythro-4-Hydroxyglutamate + 2-Oxoglutarate <=> (4R)-4-Hydroxy-2-oxoglutarate + L-Glutamate (R05052, EC 2.6.1.1). Catalysed by aspartate aminotransferase: aspB.
* Acetaldehyde <=> Acetate. Acetaldehyde + NAD+ + H2O <=> Acetate + NADH + H+ (R00710, EC 1.2.1.3). Catalysed by aldehyde dehydrogenase (NAD+): ywdH.
* Pyruvate <=> (R)-Lactate. (R)-Lactate + NAD+ <=> Pyruvate + NADH + H+ (R00704, EC 1.1.1.28). Catalysed by D-lactate dehydrogenase: ldhD (RATSFB_0390).
* Pyruvate <=> L-Cysteine. L-Cysteine + H2O <=> Hydrogen sulfide + Pyruvate + Ammonia (R00782, EC 4.4.1.13). Catalysed by cysteine-S-conjugate beta-lyase: RATSFB_0879.
* L-Cystine <=> Thiocysteine. L-Cystine + H2O <=> Pyruvate + Ammonia + Thiocysteine (R02408, EC 4.4.1.13). Catalysed by cysteine-S-conjugate beta-lyase: RATSFB_0879.
* L-Cysteate <=> 3-Sulfopyruvate. L-Cysteate + 2-Oxoglutarate <=> 3-Sulfopyruvate + L-Glutamate (R02433, EC 2.6.1.1). Catalysed by aspartate aminotransferase: aspB.
* D-Alanine <=> D-Alanyl-D-alanine. ATP + 2 D-Alanine <=> ADP + Orthophosphate + D-Alanyl-D-alanine (R01150, EC 6.3.2.4). Catalysed by D-alanine-D-alanine ligase: ddl2 (RATSFB_1134).
* 3-Sulfinylpyruvate <=> 3-Sulfino-L-alanine. 3-Sulfino-L-alanine + 2-Oxoglutarate <=> 3-Sulfinylpyruvate + L-Glutamate (R02619, EC 2.6.1.1). Catalysed by aspartate aminotransferase: aspB.
* L-Cysteine + [Enzyme]-cysteine <=> [Enzyme]-S-sulfanylcysteine. [Enzyme]-cysteine + L-Cysteine <=> [Enzyme]-S-sulfanylcysteine + L-Alanine (R07460, EC 2.8.1.7). Catalysed by cysteine desulfurase: nifS (RATSFB_0702).
* Mercaptopyruvate <=> L-Cysteine. L-Cysteine + 2-Oxoglutarate <=> Mercaptopyruvate + Glutamate (R00896, EC 2.6.1.1). Catalysed by aspartate aminotransferase: aspB.
* Phosphoenolpyruvate <=> Pyruvate. Nucleoside triphosphate + Pyruvate <=> NDP + Phosphoenolpyruvate (R02320, EC 2.7.1.40). Catalysed by pyruvate kinase: pyk.
* Oxaloacetate <=> Pyruvate. Oxaloacetate + 2 Sodium cation <=> Pyruvate + CO2 + 2 Sodium cation (R12212, EC 7.2.4.2). Catalysed by oxaloacetate decarboxylase (Na+ extruding) subunit alpha: pycB (RATSFB_1019); carboxybiotin decarboxylase: oadB (RATSFB_1016).
* Glyoxylate <=> Glycolate. Glycolate + NAD+ <=> Glyoxylate + NADH + H+ (R00717, EC 1.1.1.29). Catalysed by glycerate dehydrogenase: RATSFB_0888.
* (S)-Methylmalonate semialdehyde <=> Methylmalonate. (S)-Methylmalonate semialdehyde + NAD+ + H2O <=> Methylmalonate + NADH + H+ (R03869, EC 1.2.1.3). Catalysed by aldehyde dehydrogenase (NAD+): ywdH.
* D-Fructose 6-phosphate <=> D-Fructose 1,6-bisphosphate. Diphosphate + D-Fructose 6-phosphate <=> Orthophosphate + D-Fructose 1,6-bisphosphate (R00764, EC 2.7.1.90). Catalysed by ATP-dependent phosphofructokinase / diphosphate-dependent phosphofructokinase: RATSFB_1064.
* GTP <=> Guanosine 3'-diphosphate 5'-triphosphate. ATP + GTP <=> AMP + Guanosine 3'-diphosphate 5'-triphosphate (R00429, EC 2.7.6.5). Catalysed by GTP diphosphokinase / guanosine-3',5'-bis(diphosphate) 3'-diphosphatase: spoT (RATSFB_0717); GTP pyrophosphokinase: RATSFB_1166.
* Guanosine 3',5'-bis(diphosphate) <=> GDP. Guanosine 3',5'-bis(diphosphate) + H2O <=> GDP + Diphosphate (R00336, EC 3.1.7.2). Catalysed by GTP diphosphokinase / guanosine-3',5'-bis(diphosphate) 3'-diphosphatase: spoT.
* GDP <=> GTP. GTP + Pyruvate <=> GDP + Phosphoenolpyruvate (R00430, EC 2.7.1.40). Catalysed by pyruvate kinase: pyk.
* GTP <=> 3',5'-Cyclic GMP. GTP <=> 3',5'-Cyclic GMP + Diphosphate (R00434, EC 4.6.1.1). Catalysed by adenylate cyclase, class 2: RATSFB_0288.
* Guanine <=> GMP. GMP + Diphosphate <=> Guanine + 5-Phospho-alpha-D-ribose 1-diphosphate (R01229, EC 2.4.2.8). Catalysed by hypoxanthine phosphoribosyltransferase: hpt_2 (RATSFB_1270).
* Xanthine <=> Xanthosine 5'-phosphate. Xanthosine 5'-phosphate + Diphosphate <=> Xanthine + 5-Phospho-alpha-D-ribose 1-diphosphate (R02142, EC 2.4.2.8). Catalysed by hypoxanthine phosphoribosyltransferase: hpt_2.
* Xanthosine <=> Xanthine. Xanthosine + Orthophosphate <=> Xanthine + alpha-D-Ribose 1-phosphate (R02297, EC 2.4.2.1). Catalysed by purine-nucleoside phosphorylase: pnp.
* dGTP <=> dGMP. dGTP + H2O <=> dGMP + Diphosphate (R01855, EC 3.6.1.-). Catalysed by XTP/dITP diphosphohydrolase: yggV (RATSFB_0309).
* Deoxyguanosine <=> Guanine. Deoxyguanosine + Orthophosphate <=> Guanine + 2-Deoxy-D-ribose 1-phosphate (R01969, EC 2.4.2.1). Catalysed by purine-nucleoside phosphorylase: pnp.
* Dihydrofolate <=> Folate. Dihydrofolate + NAD+ <=> Folate + NADH + H+ (R02235, EC 1.5.1.3). Catalysed by dihydrofolate reductase: RATSFB_0365.
* Folate <=> Tetrahydrofolate. Tetrahydrofolate + 2 NAD+ <=> Folate + 2 NADH + 2 H+ (R00937, EC 1.5.1.3). Catalysed by dihydrofolate reductase: RATSFB_0365.
* Tetrahydrofolate <=> 10-Formyltetrahydrofolate. L-Methionyl-tRNA + 10-Formyltetrahydrofolate <=> Tetrahydrofolate + N-Formylmethionyl-tRNA (R03940, EC 2.1.2.9). Catalysed by methionyl-tRNA formyltransferase: fmt (RATSFB_0498).
* Folate <=> Tetrahydrofolate. Tetrahydrofolate + 2 NADP+ <=> Folate + 2 NADPH + 2 H+ (R00940, EC 1.5.1.3). Catalysed by dihydrofolate reductase: RATSFB_0365.
* Dihydrofolate <=> Folate. Dihydrofolate + NADP+ <=> Folate + NADPH + H+ (R02236, EC 1.5.1.3). Catalysed by dihydrofolate reductase: RATSFB_0365.
* Adenosine <=> Adenine. Adenosine + Orthophosphate <=> Adenine + alpha-D-Ribose 1-phosphate (R01561, EC 2.4.2.1). Catalysed by purine-nucleoside phosphorylase: pnp; purine-nucleoside/S-methyl-5'-thioadenosine phosphorylase / adenosine deaminase: RATSFB_0681.
* AMP <=> Adenine. AMP + Diphosphate <=> Adenine + 5-Phospho-alpha-D-ribose 1-diphosphate (R00190, EC 2.4.2.7). Catalysed by adenine phosphoribosyltransferase: apt (RATSFB_0718).
* ATP <=> 3',5'-Cyclic AMP. ATP <=> 3',5'-Cyclic AMP + Diphosphate (R00089, EC 4.6.1.1). Catalysed by adenylate cyclase, class 2: RATSFB_0288.
* dATP <=> dADP. dATP + Pyruvate <=> dADP + Phosphoenolpyruvate (R01138, EC 2.7.1.40). Catalysed by pyruvate kinase: pyk.
* dADP <=> dAMP. ATP + dAMP <=> ADP + dADP (R01547, EC 2.7.4.3). Catalysed by adenylate kinase: adk.
* Deoxyadenosine <=> Adenine. Deoxyadenosine + Orthophosphate <=> Adenine + 2-Deoxy-D-ribose 1-phosphate (R02557, EC 2.4.2.1). Catalysed by purine-nucleoside phosphorylase: pnp.
* Cob(I)yrinate a,c diamide <=> Adenosyl cobyrinate a,c diamide. Cob(I)yrinate a,c diamide + ATP <=> Adenosyl cobyrinate a,c diamide + Triphosphate (R05220, EC 2.5.1.17). Catalysed by cob(I)alamin adenosyltransferase: RATSFB_0899.
* 1-(5'-Phosphoribosyl)-5-amino-4-imidazolecarboxamide <=> 5-Amino-4-imidazolecarboxyamide. 1-(5'-Phosphoribosyl)-5-amino-4-imidazolecarboxamide + Diphosphate <=> 5-Amino-4-imidazolecarboxyamide + 5-Phospho-alpha-D-ribose 1-diphosphate (R04378, EC 2.4.2.7). Catalysed by adenine phosphoribosyltransferase: apt.
* Hypoxanthine <=> Adenine. Adenine + H2O <=> Hypoxanthine + Ammonia (R01244, EC 3.5.4.2). Catalysed by adenine deaminase: ade (RATSFB_1077).
* Hypoxanthine <=> Deoxyinosine. Deoxyinosine + Orthophosphate <=> Hypoxanthine + 2-Deoxy-D-ribose 1-phosphate (R02748, EC 2.4.2.1). Catalysed by purine-nucleoside phosphorylase: pnp.
* IMP <=> Hypoxanthine. IMP + Diphosphate <=> Hypoxanthine + 5-Phospho-alpha-D-ribose 1-diphosphate (R01132, EC 2.4.2.8). Catalysed by hypoxanthine phosphoribosyltransferase: hpt_2.
* Dimethylallyl diphosphate <=> tRNA containing 6-isopentenyladenosine. Dimethylallyl diphosphate + tRNA adenine <=> Diphosphate + tRNA containing 6-isopentenyladenosine (R01122, EC 2.5.1.75). Catalysed by tRNA dimethylallyltransferase: miaA (RATSFB_0632).
* D-Fructose 1-phosphate <=> Glycerone phosphate. D-Fructose 1-phosphate <=> Glycerone phosphate + D-Glyceraldehyde (R02568, EC 4.1.2.13). Catalysed by fructose-bisphosphate aldolase, class II: fbaA.
* D-Fructose 1-phosphate <=> D-Fructose 1,6-bisphosphate. ATP + D-Fructose 1-phosphate <=> ADP + D-Fructose 1,6-bisphosphate (R13203, EC 2.7.1.56). Catalysed by 1-phosphofructokinase: RATSFB_0547.
* D-Mannose <=> D-Mannose 6-phosphate. Protein N(pi)-phospho-L-histidine + D-Mannose <=> Protein histidine + D-Mannose 6-phosphate (R02630, EC 2.7.1.191). Catalysed by mannose PTS system EIIAB component: RATSFB_0275; mannose PTS system EIIC component: RATSFB_0276; mannose PTS system EIID component: manZ (RATSFB_0277).
* D-Fructose <=> D-Fructose 1-phosphate. Protein N(pi)-phospho-L-histidine + D-Fructose <=> Protein histidine + D-Fructose 1-phosphate (R03232, EC 2.7.1.202). Catalysed by fructose PTS system EIIBC or EIIC component: RATSFB_0546.
* beta-D-Glucose <=> beta-D-Glucose 6-phosphate. ATP + beta-D-Glucose <=> ADP + beta-D-Glucose 6-phosphate (R01600, EC 2.7.1.2). Catalysed by glucokinase: RATSFB_0221, glk.
* Cytidine <=> Uridine. Cytidine + H2O <=> Uridine + Ammonia (R01878, EC 3.5.4.5). Catalysed by cytidine deaminase: cdd (RATSFB_0435).
* Uracil <=> Cytosine. Cytosine + H2O <=> Uracil + Ammonia (R00974, EC 3.5.4.1). Catalysed by cytosine/creatinine deaminase: RATSFB_1079.
* Cytidine <=> Cytosine. Cytidine + Orthophosphate <=> Cytosine + alpha-D-Ribose 1-phosphate (R02296, EC 2.4.2.2). Catalysed by pyrimidine-nucleoside phosphorylase: pdp.
* dUDP <=> dUMP. ATP + dUMP <=> ADP + dUDP (R02098, EC 2.7.4.9). Catalysed by dTMP kinase: tmk.
* Glutaconyl-1-CoA <=> Crotonoyl-CoA. Glutaconyl-1-CoA <=> Crotonoyl-CoA + CO2 (R03028, EC 1.3.8.6, 7.2.4.5). Catalysed by carboxybiotin decarboxylase: oadB.
* L-Serine <=> 5,10-Methylenetetrahydromethanopterin. L-Serine + 5,6,7,8-Tetrahydromethanopterin <=> 5,10-Methylenetetrahydromethanopterin + Glycine + H2O (R09099, EC 2.1.2.1). Catalysed by glycine hydroxymethyltransferase: glyA.
